Lactobacillus collinoides DSM 20515 = JCM 1123 (Tjmoutinho/Lactobacillus): Glycine, serine and threonine metabolism
Organism: Secundilactobacillus collinoides DSM 20515 = JCM 1123
22 reactions and 45 genes.
The model file names no subsystems; reactions are grouped by the subsystem or pathway that their identifiers have in BiGG, VMH, KEGG or MetaCyc, so a group may be only a fragment of its pathway.

1. ATP:L-aspartate 4-phosphotransferase, EC 2.7.2.4
   ATP + L-Aspartate <-> ADP + 4-Phospho-L-aspartate  (cytosol)
   Genes: (1423733_._4_._peg_._1158 or 1423733_._4_._peg_._747) or 1423733_._4_._peg_._1727

2. L-Aspartate-4-semialdehyde:NADP+ oxidoreductase (phosphorylating), EC 1.2.1.11
   NADPH + H+ + 4-Phospho-L-aspartate -> NADP + Phosphate + L-Aspartate4-semialdehyde  (cytosol)
   Genes: 1423733_._4_._peg_._2020 or 1423733_._4_._peg_._2020

3. L-Homoserine:NAD+ oxidoreductase, EC 1.1.1.3
   NAD + L-Homoserine <-> NADH + H+ + L-Aspartate4-semialdehyde  (cytosol)
   Genes: (1423733_._4_._peg_._2160 or 1423733_._4_._peg_._2473) or (1423733_._4_._peg_._2160 or 1423733_._4_._peg_._2473)

4. L-Homoserine:NADP+ oxidoreductase, EC 1.1.1.3
   NADP + L-Homoserine <-> NADPH + H+ + L-Aspartate4-semialdehyde  (cytosol)
   Genes: (1423733_._4_._peg_._2160 or 1423733_._4_._peg_._2473) or (1423733_._4_._peg_._2160 or 1423733_._4_._peg_._2473)

5. ATP:(R)-glycerate 3-phosphotransferase, EC 2.7.1.31
   ATP + Glycerate <-> ADP + H+ + 3-Phosphoglycerate  (cytosol)
   Genes: (1423733_._4_._peg_._3201 or 1423733_._4_._peg_._467) or 1423733_._4_._peg_._1485

6. 3-Phospho-D-glycerate:NAD+ 2-oxidoreductase, EC 1.1.1.95
   NAD + 3-Phosphoglycerate <-> NADH + H+ + 3-Phosphonooxypyruvate  (cytosol)
   Genes: 1423733_._4_._peg_._1282 or 1423733_._4_._peg_._1988 or 1423733_._4_._peg_._2055 or 1423733_._4_._peg_._2658 or 1423733_._4_._peg_._2858 or 1423733_._4_._peg_._3193 or 1423733_._4_._peg_._3396

7. 3-Phosphoserine:2-oxoglutarate aminotransferase, EC 2.6.1.52
   2-Oxoglutarate + phosphoserine <-> L-Glutamate + 3-Phosphonooxypyruvate  (cytosol)
   Genes: 1423733_._4_._peg_._2657

8. D-Glycerate:NADP+ 2-oxidoreductase, EC 1.1.1.79, 1.1.1.81
   NADP + Glycerate <-> NADPH + H+ + Hydroxypyruvate  (cytosol)
   Genes: (1423733_._4_._peg_._2718 or 1423733_._4_._peg_._774) or (1423733_._4_._peg_._2718 or 1423733_._4_._peg_._774)

9. D-Glycerate:NAD+ 2-oxidoreductase, EC 1.1.1.26, 1.1.1.29, 1.1.1.81
   NAD + Glycerate <-> NADH + H+ + Hydroxypyruvate  (cytosol)
   Genes: (1423733_._4_._peg_._2718 or 1423733_._4_._peg_._774) or (1423733_._4_._peg_._2718 or 1423733_._4_._peg_._774) or (1423733_._4_._peg_._2718 or 1423733_._4_._peg_._774)

10. ATP:L-homoserine O-phosphotransferase, EC 2.7.1.39
   ATP + L-Homoserine <-> ADP + H+ + O-Phospho-L-homoserine  (cytosol)
   Genes: 1423733_._4_._peg_._2472

11. O-phospho-L-homoserine phosphate-lyase (adding water;L-threonine-forming), EC 4.2.3.1, 4.2.99.2
   H2O + O-Phospho-L-homoserine -> Phosphate + L-Threonine  (cytosol)
   Genes: 1423733_._4_._peg_._3134

12. L-threonine ammonia-lyase (2-oxobutanoate-forming), EC 4.3.1.19
   L-Threonine -> NH3 + 2-Oxobutyrate  (cytosol)
   Genes: 1423733_._4_._peg_._3176

13. L-threonine acetaldehyde-lyase (glycine-forming), EC 4.1.2.5
   L-Threonine <-> Glycine + Acetaldehyde  (cytosol)
   Genes: 1423733_._4_._peg_._1923

14. 5,10-Methylenetetrahydrofolate:glycine hydroxymethyltransferase, EC 2.1.2.1
   H2O + Glycine + 5-10-Methylenetetrahydrofolate <-> L-Serine + Tetrahydrofolate  (cytosol)
   Genes: 1423733_._4_._peg_._694

15. L-serine hydro-lyase (adding hydrogen sulfide, L-cysteine-forming), EC 4.2.1.22
   L-Serine + H+ + H2S <-> H2O + L-Cysteine  (cytosol)
   Genes: 1423733_._4_._peg_._1858

16. L-serine hydro-lyase [adding 1-C-(indol-3-yl)glycerol 3-phosphate; L-tryptophan and glyceraldehyde-3-phosphate-forming], EC 4.2.1.20
   L-Serine + Indoleglycerol phosphate -> H2O + L-Tryptophan + Glyceraldehyde3-phosphate  (cytosol)
   Genes: (1423733_._4_._peg_._3066 and 1423733_._4_._peg_._3067) or 1423733_._4_._peg_._2333

17. S-aminomethyldihydrolipoylprotein:(6S)-tetrahydrofolate aminomethyltransferase (ammonia-forming), EC 2.1.2.10
   Tetrahydrofolate + S-Aminomethyldihydrolipoylprotein -> NH3 + 5-10-Methylenetetrahydrofolate + Dihydrolipolprotein  (cytosol)
   Genes: 1423733_._4_._peg_._338

18. L-Arginine:glycine amidinotransferase, EC 2.1.4.1
   Glycine + L-Arginine <-> Ornithine + Glycocyamine  (cytosol)
   Genes: 1423733_._4_._peg_._1262 or 1423733_._4_._peg_._1386 or 1423733_._4_._peg_._1685

19. rxn12191, EC 1.1.1.-, 1.1.1.1
   NADP + Choline <-> NADPH + H+ + Betaine aldehyde  (cytosol)
   Genes: 1423733_._4_._peg_._2161 or 1423733_._4_._peg_._253 or 1423733_._4_._peg_._2698 or 1423733_._4_._peg_._2861 or 1423733_._4_._peg_._3019 or 1423733_._4_._peg_._3222 or 1423733_._4_._peg_._358 or 1423733_._4_._peg_._359 or 1423733_._4_._peg_._393 or 1423733_._4_._peg_._460

20. choline dehydrogenase, EC 1.1.1.1
   NAD + Choline <-> NADH + H+ + Betaine aldehyde  (cytosol)
   Genes: 1423733_._4_._peg_._2161 or 1423733_._4_._peg_._253 or 1423733_._4_._peg_._2698 or 1423733_._4_._peg_._2861 or 1423733_._4_._peg_._3019 or 1423733_._4_._peg_._3222 or 1423733_._4_._peg_._358 or 1423733_._4_._peg_._359 or 1423733_._4_._peg_._393 or 1423733_._4_._peg_._460

21. L-cystathionine cysteine-lyase (deaminating; 2-oxobutanoate-forming), EC 4.4.1.1
   H2O + Cystathionine -> NH3 + L-Cysteine + 2-Oxobutyrate  (cytosol)
   Genes: 1423733_._4_._peg_._1145 or 1423733_._4_._peg_._1857

22. D-serine ammonia-lyase, EC 4.3.1.18
   D-Serine -> NH3 + Pyruvate  (cytosol)
   Genes: 1423733_._4_._peg_._541

Genes: 1423733_._4_._peg_._1158, 1423733_._4_._peg_._747, 1423733_._4_._peg_._1727, 1423733_._4_._peg_._3201, 1423733_._4_._peg_._467, 1423733_._4_._peg_._1485, 1423733_._4_._peg_._694, 1423733_._4_._peg_._2160, 1423733_._4_._peg_._2473, 1423733_._4_._peg_._2020, 1423733_._4_._peg_._3176, 1423733_._4_._peg_._2718, 1423733_._4_._peg_._774, 1423733_._4_._peg_._2472, 1423733_._4_._peg_._1262, 1423733_._4_._peg_._1386, 1423733_._4_._peg_._1685, 1423733_._4_._peg_._2161, 1423733_._4_._peg_._253, 1423733_._4_._peg_._2698, 1423733_._4_._peg_._2861, 1423733_._4_._peg_._3019, 1423733_._4_._peg_._3222, 1423733_._4_._peg_._358, 1423733_._4_._peg_._359, 1423733_._4_._peg_._393, 1423733_._4_._peg_._460, 1423733_._4_._peg_._3134, 1423733_._4_._peg_._1858, 1423733_._4_._peg_._1282, 1423733_._4_._peg_._1988, 1423733_._4_._peg_._2055, 1423733_._4_._peg_._2658, 1423733_._4_._peg_._2858, 1423733_._4_._peg_._3193, 1423733_._4_._peg_._3396, 1423733_._4_._peg_._338, 1423733_._4_._peg_._1145, 1423733_._4_._peg_._1857, 1423733_._4_._peg_._541, 1423733_._4_._peg_._1923, 1423733_._4_._peg_._3066, 1423733_._4_._peg_._3067, 1423733_._4_._peg_._2333, 1423733_._4_._peg_._2657